Terpenoid backbone biosynthesis in an organism or community that the file does not name
Subsystem of Bifidobacterium_6 (cgj-tang/MAMBO_MCMC_run), a genome-scale metabolic model of an organism or community that the file does not name. It holds 12 reactions and 8 genes.
The model file names no subsystems; reactions are grouped by the subsystem or pathway that their identifiers have in BiGG, VMH, KEGG or MetaCyc, so a group may be only a fragment of its pathway.

1. isopentenyl-diphosphate:NAD(P)+ oxidoreductase, EC 1.17.1.2
   NADPH + H+ + 1-Hydroxy-2-methyl-2-butenyl 4-diphosphate => H2O + NADP + Isopentenyldiphosphate  (cytosol_0)
   Genes: kb|g.26958.CDS.456

2. trans,trans-Farnesyl-diphosphate:isopentenyl-diphosphate, EC 2.5.1.29
   Isopentenyldiphosphate + Farnesyldiphosphate => PPi + Geranylgeranyl diphosphate  (cytosol_0)
   Genes: kb|g.26958.CDS.600

3. di-trans,poly-cis-Decaprenyl-diphosphate:isopentenyl-diphosphate, EC 2.5.1.31
   7 Isopentenyldiphosphate + trans,trans,cis-Geranylgeranyl diphosphate => 7 PPi + Bactoprenyl diphosphate  (cytosol_0)
   Genes: kb|g.26958.CDS.261

4. Geranyl-diphosphate:isopentenyl-diphosphate geranyltrans-transferase, EC 2.5.1.10
   Isopentenyldiphosphate + Geranyldiphosphate => PPi + Farnesyldiphosphate  (cytosol_0)
   Genes: (kb|g.26958.CDS.600) and (kb|g.26958.CDS.600) and unknown gene and (kb|g.26958.CDS.600)

5. Dimethylallyl-diphosphate:isopentenyl-diphosphate, EC 2.5.1.1
   Isopentenyldiphosphate + DMAPP => PPi + Geranyldiphosphate  (cytosol_0)
   Genes: (kb|g.26958.CDS.600) and (kb|g.26958.CDS.600) and unknown gene and (kb|g.26958.CDS.600)

6. dimethyallyl diphosphate:NADP+ oxidoreductase, EC 1.17.1.2
   NADPH + H+ + 1-Hydroxy-2-methyl-2-butenyl 4-diphosphate => H2O + NADP + DMAPP  (cytosol_0)
   Genes: kb|g.26958.CDS.456

7. 1-Deoxy-D-xylulose-5-phosphate isomeroreductase, EC 1.1.1.267
   NADP + 2-C-methyl-D-erythritol4-phosphate <=> NADPH + H+ + 1-deoxy-D-xylulose5-phosphate  (cytosol_0)
   Genes: kb|g.26958.CDS.134

8. 1-hydroxy-2-methyl-2-(E)-butenyl 4-diphosphate reductase (ipdp), EC 1.17.1.2
   NADH + H+ + 1-Hydroxy-2-methyl-2-butenyl 4-diphosphate => H2O + NAD + Isopentenyldiphosphate  (cytosol_0)
   Genes: kb|g.26958.CDS.456

9. 1-hydroxy-2-methyl-2-(E)-butenyl 4-diphosphate reductase (dmpp), EC 1.17.1.2
   NADH + H+ + 1-Hydroxy-2-methyl-2-butenyl 4-diphosphate => H2O + NAD + DMAPP  (cytosol_0)
   Genes: kb|g.26958.CDS.456

10. CTP: 2-C-Methyl-D-erythritol 4-phosphate cytidylyltransferase, EC 2.7.7.60
   CTP + 2-C-methyl-D-erythritol4-phosphate <=> PPi + 4--cytidine5-diphospho-2-C-methyl-D-erythritol  (cytosol_0)
   Genes: (kb|g.26958.CDS.1202) or (kb|g.26958.CDS.1182)

11. ATP: 4-(Cytidine 5'-diphospho)-2-C-methyl-D-erythritol, EC 2.7.1.148
   ATP + 4--cytidine5-diphospho-2-C-methyl-D-erythritol <=> ADP + 2-phospho-4--cytidine5-diphospho-2-C-methyl-D-erythritol  (cytosol_0)
   Genes: kb|g.26958.CDS.873

12. 2-Phospho-4-(cytidine 5'-diphospho)-2-C-methyl-D-erythritol, EC 4.6.1.12
   2-phospho-4--cytidine5-diphospho-2-C-methyl-D-erythritol <=> CMP + 2-C-methyl-D-erythritol2-4-cyclodiphosphate  (cytosol_0)
   Genes: kb|g.26958.CDS.458

Genes: kb|g.26958.CDS.458, kb|g.26958.CDS.600, kb|g.26958.CDS.873, kb|g.26958.CDS.261, kb|g.26958.CDS.456, kb|g.26958.CDS.134, kb|g.26958.CDS.1202, kb|g.26958.CDS.1182